One subsystem of iZM4_478 (AaroncrowAries/eciZM547), a genome-scale metabolic model of Zymomonas mobilis subsp. mobilis ZM4 = ATCC 31821: 21 reactions and 16 genes.
The model file names no subsystems; reactions are grouped by the subsystem or pathway that their identifiers have in BiGG, VMH, KEGG or MetaCyc, so a group may be only a fragment of its pathway.

reaction | equation | compartment | EC | gene rule | PMID
calcium / sodium antiporter (1:1) | Calcium [cytoplasm] + Sodium [periplasm] <-> Calcium [periplasm] + Sodium [cytoplasm] | several | - | ZMO0866 | -
cadmium (Cd+2) transport out via proton antiport (periplasm) | Cadmium [cytoplasm] + H+ [periplasm] -> Cadmium [periplasm] + H+ [cytoplasm] | several | - | ZMO0866 | -
chloride transport out via proton antiport (2:1) (periplasm) | 2 Chloride [periplasm] + H+ [cytoplasm] -> 2 Chloride [cytoplasm] + H+ [periplasm] | several | - | ZMO0547 or ZMO0841 or ZMO0866 | -
cobalt (Co+2) transport out via proton antiport (periplasm) | Co2+ [cytoplasm] + H+ [periplasm] -> Co2+ [periplasm] + H+ [cytoplasm] | several | - | ZMO0866 | -
Copper (Cu +1) ABC transporter (periplasm) | ATP [cytoplasm] + Cu+ [cytoplasm] + H2O [cytoplasm] -> ADP [cytoplasm] + Cu+ [periplasm] + H+ [cytoplasm] + Phosphate [cytoplasm] | several | 3.6.3.54 | ZMO0915 | -
iron (II) transport via ABC system (periplasm) | ATP [cytoplasm] + Fe2+ [periplasm] + H2O [cytoplasm] -> ADP [cytoplasm] + Fe2+ [cytoplasm] + H+ [cytoplasm] + Phosphate [cytoplasm] | several | - | ZMO1541 | -
ferroxidase | 4 Fe2+ + 4 H+ + O2 -> 4 Fe3+ + 2 H2O | periplasm | 1.16.3.1 | ZMO1410 or ZMO1586 | -
potassium transport in via proton symport (periplasm) | H+ [periplasm] + potassium [periplasm] -> H+ [cytoplasm] + potassium [cytoplasm] | several | - | ZMO1209 | -
magnesium (Mg+2) transport in/out via proton antiport (periplasm) | 2 H+ [cytoplasm] + magnesium [periplasm] <-> 2 H+ [periplasm] + magnesium [cytoplasm] | several | - | ZMO0866 or ZMO0770 | -
manganese (Mn+2) transport out via proton antiport (periplasm) | H+ [periplasm] + Mn2+ [cytoplasm] -> H+ [cytoplasm] + Mn2+ [periplasm] | several | - | ZMO0866 | -
molybdate transport via ABC system (periplasm) | ATP [cytoplasm] + H2O [cytoplasm] + Molybdate [periplasm] -> ADP [cytoplasm] + H+ [cytoplasm] + Molybdate [cytoplasm] + Phosphate [cytoplasm] | several | 3.6.3.29 | - | -
nitrious oxide transport (diffusion) | Nitrous oxide [periplasm] <-> Nitrous oxide [cytoplasm] | several | - | none (spontaneous) | -
sodium proton antiporter (H:NA is 2) (periplasm) | 2 H+ [periplasm] + Sodium [cytoplasm] -> 2 H+ [cytoplasm] + Sodium [periplasm] | several | - | ZMO0119 | -
ammonia reversible transport (periplasm) | Ammonium [periplasm] <-> Ammonium [cytoplasm] | several | - | ZMO0346 (can also be spontaneous) | -
nickle (Ni+2) transport out via proton antiport (periplasm) | H+ [periplasm] + nickel [cytoplasm] -> H+ [cytoplasm] + nickel [periplasm] | several | - | ZMO0866 | -
NO transport (diffusion) | Nitric oxide [periplasm] <-> Nitric oxide [cytoplasm] | several | - | none (spontaneous) | -
o2 transport via diffusion (periplasm) | O2 [periplasm] <-> O2 [cytoplasm] | several | - | none (spontaneous) | -
phosphate transport via ABC system (uptake, periplasm) | ATP [cytoplasm] + H2O [cytoplasm] + Phosphate [periplasm] -> ADP [cytoplasm] + H+ [cytoplasm] + 2 Phosphate [cytoplasm] | several | 3.6.3.27 | ZMO1047 and ZMO1048 and ZMO1049 and ZMO1050 | -
SO2 transport via diffusion (periplasm) | sulfur dioxide [periplasm] <-> sulfur dioxide [cytoplasm] | several | - | none (spontaneous) | -
sulfate transport in via proton symport (periplasm to cytoplasm) | H+ [periplasm] + Sulfate [periplasm] -> H+ [cytoplasm] + Sulfate [cytoplasm] | several | - | ZMO0546 | -
zinc (Zn+2) transport out via proton antiport (periplasm) | H+ [periplasm] + Zinc [cytoplasm] -> H+ [cytoplasm] + Zinc [periplasm] | several | - | ZMO0866 | -

Genes: ZMO0866, ZMO0547, ZMO0841, ZMO0915, ZMO1541, ZMO1410, ZMO1586, ZMO1209, ZMO0770, ZMO0119, ZMO0346, ZMO1047, ZMO1048, ZMO1049, ZMO1050, ZMO0546

Subsystem: Inorganic Ion Transport and Metabolism